One subsystem of 1236608.7 (emmamglass/Bacterial_Pathogens_GENRE_Database), a genome-scale metabolic model of Moraxella catarrhalis BBH18: 5 reactions and 2 genes.
The model file names no subsystems; reactions are grouped by the subsystem or pathway that their identifiers have in BiGG, VMH, KEGG or MetaCyc, so a group may be only a fragment of its pathway.
Identifiers like mct:MCR_0092 are KEGG genes, often of other species, which seem to stand in for this genome's matching genes.

reaction | equation | compartment | EC | gene rule | PMID
rxn07689 | (+)-7-Isojasmonic acid CoA + Acetyl-CoA <=> 3-Oxo-OPC4-CoA + CoA | cytosol | 2.3.1.16 | mct:MCR_0092 | -
rxn07681 | OPC6-CoA + Acetyl-CoA <=> 3-Oxo-OPC8-CoA + CoA | cytosol | 2.3.1.16 | mct:MCR_0092 | -
rxn07685 | OPC4-CoA + Acetyl-CoA <=> 3-Oxo-OPC6-CoA + CoA | cytosol | 2.3.1.16 | mct:MCR_0092 | -
rxn07650 | H2O + Lecithin <=> Linolenate + 3-Lysolecithin | cytosol | 3.1.1.32 | mct:MCR_1385 | -
rxn07649 | H2O + Lecithin <=> Linolenate + 2-Lysolecithin | cytosol | 3.1.1.4 | mct:MCR_1385 | -

Subsystem: alpha-Linolenic acid metabolism